Organism: Saccharomyces cerevisiae
Category: Metabolic

Description
The biosynthesis of cardiolipin (CL) begins in the endoplasmic reticulum. Glycerone phosphate interacts with an NADPH resulting in the release of NADP and glycerol 3-phosphate. Glycerol 3-phosphate reacts with glycerol-3-phosphate O-acyltransferase resulting in the release of 1-acyl-sn-glycerol 3-phosphate (lysophosphatidic acid or LysoPA). The resulting compound reacts with an acyl-CoA via lysophosphatidate acyltransferase, resulting in the release of a phosphatidic acid (PA or 1,2-diacyl-sn-glycerol 3-phosphate). Phosphatidic acid is transported to the mitochondrial outer membrane. Once in, it gets transported into the mitochondrial inner membrane. The phosphatidic acid reacts with cytidine triphosphate through a phosphatidate cytidyltransferase resulting in the release of a CDP-diacylglycerol (CDP-DG). The resulting compound reacts with a glycerol 3-phosphate through a CDP-diacylglycerol-glycerol-3-phosphate 3-phosphatidyltransferase resulting in the release of cytidine monophosphate and phosphatidylglycerophosphate (PGP). PGP reacts with phosphatidylglycerophosphatase GEP4 resulting in the release of phosphatidylglycerol (PG). PG reacts with a CDP-DG through a cardiolipin synthase resulting in the release of CL and cytidine monophosphate. Cardiolipin remodelling begins with the removal of an acyl chain to form 1-monolysocardiolipin (1-MLCL) via the lipase Cld1p. This is followed by the enzyme Taz1p transferring an acyl chain from a phospholipid (e.g. phosphatidylcholine) to reform cardiolipin.

Reactions
1. Hydrogen Ion + Glycerone phosphate + NADPH => NADP + Glycerol 3-phosphate
2. (2E)-Hexadecenoyl-CoA + Glycerol 3-phosphate => Coenzyme A + 1-palmitoylglycerol 3-phosphate; enzyme: Glycerol-3-phosphate O-acyltransferase (GPT2, SCT1)
3. Palmityl-CoA + 1-palmitoylglycerol 3-phosphate => Coenzyme A + PA(15:1(9Z)/16:0); enzyme: oleoyl-CoA: lysophosphatidate acyltransferase (LOA1, ALE1, TGL4, SLC1, TGL5)
4. Transport: PA(15:1(9Z)/16:0) [Mitochondrial Outer Membrane] => PA(15:1(9Z)/16:0) [Inner Membrane]; transporter: Ups1/Mdm35p heterodimer (UPS1, MDM35)
5. Transport: PA(15:1(9Z)/16:0) [Endoplasmic Reticulum] => PA(15:1(9Z)/16:0) [Mitochondrial Outer Membrane]; transporter: ERMES COMPLEX (MMM1, MDM12, MDM10, MDM34)
6. Cytidine triphosphate + Hydrogen Ion + PA(15:1(9Z)/16:0) => CDP-DG(15:1(9Z)/16:0) + Pyrophosphate; enzyme: Phosphatidate cytidylyltransferase (CDS1, TAM41); EC 2.7.7.41
7. CDP-DG(15:1(9Z)/16:0) + Glycerol 3-phosphate => Cytidine monophosphate + PGP(15:1(9Z)/16:0) + Hydrogen Ion; enzyme: CDP-diacylglycerol--glycerol-3-phosphate 3-phosphatidyltransferase (PGS1); EC 2.7.8.5
8. PGP(15:1(9Z)/16:0) + Water => PG(15:1(9Z)/16:0) + Phosphate; enzyme: Phosphatidylglycerophosphatase GEP4, mitochondrial (GEP4); EC 3.1.3.27
9. PG(15:1(9Z)/16:0) + CDP-DG(18:0/23:1(11Z)) => Cytidine monophosphate + CL(15:1(9Z)/16:0/18:0/23:1(11Z)) + Hydrogen Ion; enzyme: Cardiolipin synthase (CMP-forming) (CRD1); EC 2.7.8.41
10. CL(15:1(9Z)/16:0/18:0/23:1(11Z)) => CL(15:1(9Z)/16:0/18:0/23:1(11Z)) (the change is not specified)
11. CL(15:1(9Z)/16:0/18:0/23:1(11Z)) => 1-MLCL(0:0/16:0/16:0/16:0); enzyme: lipase Cldp1 (CENPK1137D_3078)
12. 1-MLCL(0:0/16:0/16:0/16:0) => 2-MLCL(16:0/16:0/16:0/0:0)
13. 2-MLCL(16:0/16:0/16:0/0:0) => 2-MLCL(16:0/16:0/16:0/0:0) (the change is not specified)
14. 2-MLCL(16:0/16:0/16:0/0:0) => CL(15:1(9Z)/16:0/18:0/23:1(11Z)); enzyme: transacylase Taz1p (CENPK1137D_1833)

Proteins
Glycerol-3-phosphate O-acyltransferase 2 (GPT2, P36148); Glycerol-3-phosphate O-acyltransferase 1 (SCT1, P32784); acyl-CoA:lyso-phospholipid acyltransferase (ALE1, Q08548); Probable 1-acyl-sn-glycerol-3-phosphate acyltransferase (SLC1, P33333); Lipase 4 (TGL4, P36165); Lysophosphatidic acid:oleoyl-CoA acyltransferase 1 (LOA1, Q06508); Lipase 5 (TGL5, Q12043); CDP-diacylglycerol--glycerol-3-phosphate 3-phosphatidyltransferase (PGS1, P25578); Phosphatidate cytidylyltransferase, mitochondrial (TAM41, P53230); Phosphatidylglycerophosphatase GEP4, mitochondrial (GEP4, P38812); Protein UPS1, mitochondrial (UPS1, Q05776); Mitochondrial distribution and morphology protein 34 (MDM34, P53083); Phosphatidate cytidylyltransferase (CDS1, P38221); Mitochondrial distribution and morphology protein 35 (MDM35, O60200); Maintenance of mitochondrial morphology protein 1 (MMM1, P41800); Mitochondrial distribution and morphology protein 10 (MDM10, P18409); Mitochondrial distribution and morphology protein 12 (MDM12, Q92328); Cardiolipin synthase (CMP-forming) (CRD1, Q07560); lipase Cldp1 (CENPK1137D_3078, N1P9W4); transacylase Taz1p (CENPK1137D_1833, N1NWI7)

Metabolites
(2E)-Hexadecenoyl-CoA; 1-MLCL(0:0/16:0/16:0/16:0); 1-palmitoylglycerol 3-phosphate; 2-MLCL(16:0/16:0/16:0/0:0); CDP-DG(15:1(9Z)/16:0); CDP-DG(18:0/23:1(11Z)); CL(15:1(9Z)/16:0/18:0/23:1(11Z)); Coenzyme A; Cytidine monophosphate; Cytidine triphosphate; Glycerol 3-phosphate; Glycerone phosphate; Hydrogen Ion; NADP; NADPH; PA(15:1(9Z)/16:0); PG(15:1(9Z)/16:0); PGP(15:1(9Z)/16:0); Palmityl-CoA; Phosphate; Pyrophosphate; Water

Pathway: Cardiolipin Biosynthesis CL(15:1(9Z)/16:0/18:0/23:1(11Z)) (SMP0011475, PW012333)